One subsystem of SRR9275038.asm1 (Gibbons-Lab/2021_microbiome_course_data), a genome-scale metabolic model of an organism or community that the file does not name: 20 reactions and 11 genes.
The model file names no subsystems; reactions are grouped by the subsystem or pathway that their identifiers have in BiGG, VMH, KEGG or MetaCyc, so a group may be only a fragment of its pathway.

1. 2 4 dienoyl CoA reductase
   2 trans 4 cis decadienoyl CoA + H+ + NADPH -> Trans-Dec-2-enoyl-CoA + NADP+  (cytosol)
   Genes: k141_31_48

2. Stearoyl CoA desaturase  n C180CoA   n C181CoA, EC 1.14.19.1
   H+ + NADPH + O2 + Stearoyl-CoA (n-C18:0CoA) -> 2 H2O + NADP+ + Octadecenoyl-CoA (n-C18:1CoA)  (cytosol)
   MetaNetX MNXR97240

3. Linoleoyl-CoA hydrolase (18:2(9Z,12Z)), EC 3.1.2.2
   H2O + Linoleic coenzyme A -> CoA + H+ + Linoleic acid (all cis C18:2) n-6  (cytosol)
   Genes: k141_61_148
   Rhea 40143, 40144; KEGG R08177; MetaNetX MNXR99136

4. Fatty acid  CoA ligase  tetradecenoate, EC 6.2.1.3
   ATP + CoA + Tetradecenoate (n-C14:1) -> AMP + Diphosphate + Tetradecenoyl-CoA (n-C14:1CoA)  (cytosol)
   Genes: k141_35_100 or k141_35_43 or k141_35_48 or k141_46_89
   MetaNetX MNXR99148

5. Palmitoyl Coenzyme A Hydrolase
   H2O + Vaccenyl coenzyme A -> CoA + H+ + Vaccenic acid  (cytosol)
   Genes: k141_61_148

6. Malonyl-CoA Decarboxylase cytoplasmic, EC 4.1.1.9
   H+ + Malonyl CoA -> Acetyl-CoA + CO2  (cytosol)
   Genes: k141_29_2 and k141_51_88
   Rhea 18781, 18782; KEGG R00233; MetaNetX MNXR101412

7. Fatty acid synthase  n C80   lumped reaction, EC 2.3.1.85
   Acetyl-CoA + 8 H+ + 3 Malonyl CoA + 6 NADPH -> 3 CO2 + 4 CoA + 2 H2O + 6 NADP+ + Octanoate (n-C8:0)  (cytosol)
   Genes: (k141_29_1 and k141_57_79) or (k141_29_1 and k141_61_1)
   MetaNetX MNXR99416

8. Fatty acid synthase  n C100, EC 2.3.1.85
   3 H+ + Malonyl CoA + 2 NADPH + Octanoate (n-C8:0) -> CO2 + CoA + Decanoate (n-C10:0) + H2O + 2 NADP+  (cytosol)
   Genes: (k141_29_1 and k141_57_79) or (k141_29_1 and k141_61_1)
   MetaNetX MNXR99382

9. Fatty acid synthase  n C120, EC 2.3.1.85
   Decanoate (n-C10:0) + 3 H+ + Malonyl CoA + 2 NADPH -> CO2 + CoA + Dodecanoate (n-C12:0) + H2O + 2 NADP+  (cytosol)
   Genes: (k141_29_1 and k141_57_79) or (k141_29_1 and k141_61_1)
   MetaNetX MNXR99386

10. Fatty acid synthase  n C140, EC 2.3.1.85
   Dodecanoate (n-C12:0) + 3 H+ + Malonyl CoA + 2 NADPH -> CO2 + CoA + H2O + 2 NADP+ + Tetradecanoate (n-C14:0)  (cytosol)
   Genes: (k141_29_1 and k141_57_79) or (k141_29_1 and k141_61_1)
   MetaNetX MNXR99390

11. Fatty acid synthase  n C160, EC 2.3.1.85
   3 H+ + Malonyl CoA + 2 NADPH + Tetradecanoate (n-C14:0) -> CO2 + CoA + H2O + Hexadecanoate (n-C16:0) + 2 NADP+  (cytosol)
   Genes: (k141_29_1 and k141_57_79) or (k141_29_1 and k141_61_1)
   MetaNetX MNXR99396

12. Fatty acid synthase  n C180, EC 2.3.1.85
   3 H+ + Hexadecanoate (n-C16:0) + Malonyl CoA + 2 NADPH -> CO2 + CoA + H2O + 2 NADP+ + Octadecanoate (n-C18:0)  (cytosol)
   Genes: (k141_29_1 and k141_57_79) or (k141_29_1 and k141_61_1)
   MetaNetX MNXR99402

13. Fatty acid synthase  n C181
   4 H+ + Hexadecanoate (n-C16:0) + Malonyl CoA + 3 NADPH + O2 -> CO2 + CoA + 3 H2O + 3 NADP+ + Octadecenoate (n-C18:1)  (cytosol)
   Genes: k141_29_1 and k141_57_79
   MetaNetX MNXR99406

14. Fatty acid synthase  n C161
   4 H+ + Malonyl CoA + 3 NADPH + O2 + Tetradecanoate (n-C14:0) -> CO2 + CoA + 3 H2O + Hexadecenoate (n-C16:1) + 3 NADP+  (cytosol)
   Genes: k141_29_1 and k141_57_79
   MetaNetX MNXR99400

15. FAO11
   ATP + 8 CoA + 6 FAD + 7 H2O + Hexadecenoate (n-C16:1) + 7 NAD+ -> 8 Acetyl-CoA + AMP + 6 FADH2 + 7 H+ + 7 NADH + Diphosphate  (cytosol)
   MetaNetX MNXR99247

16. Long-Chain-Fatty-Acid Coenzyme A Ligase
   ATP + CoA + Dodecanoate (n-C12:0) -> AMP + Dodecanoyl-CoA (n-C12:0CoA) + Diphosphate  (cytosol)
   Genes: k141_35_100 or k141_35_43 or k141_46_89

17. Fatty acid CoA thioesterase  pentanoate
   H2O + Pentanoyl-CoA -> CoA + H+ + Pentanoate  (cytosol)
   Genes: k141_61_148

18. Fatty acid  CoA ligase  pentanoate
   ATP + CoA + Pentanoate -> AMP + Diphosphate + Pentanoyl-CoA  (cytosol)

19. Fatty acid CoA thioesterase  heptanoate
   H2O + Heptanoyl-COA -> CoA + H+ + Heptanoate  (cytosol)
   Genes: k141_61_148

20. Acyl-CoA synthetase (7:0)
   ATP + CoA + Heptanoate -> AMP + Heptanoyl-COA + Diphosphate  (cytosol)
   Genes: k141_35_48 or k141_46_89

Subsystem: Fatty Acid Metabolism